# Ubiquinone and other terpenoid-quinone biosynthesis - Methylomonas sp. LL1
KEGG pathway mell00130
Organism: Methylomonas sp. LL1 (Prokaryotes > Bacteria > other Gammaproteobacteria > Methylomonas)
Derived from the reference map by orthology, which does not show that the pathway is active here.
Class: Metabolism > Metabolism of cofactors and vitamins

[Ubiquinone biosynthesis, prokaryotes, chorismate (+ polyprenyl-PP) => ubiquinol (module M00117, partly present)]
(1) Chorismate <=> 4-Hydroxybenzoate. 4-Hydroxybenzoate + Pyruvate <=> Chorismate (R01302, EC 4.1.3.40). Catalysed by chorismate lyase: IVG45_02210.
(2) 4-Hydroxybenzoate + all-trans-Polyprenyl diphosphate => 4-Hydroxy-3-polyprenylbenzoate. all-trans-Polyprenyl diphosphate + 4-Hydroxybenzoate <=> 4-Hydroxy-3-polyprenylbenzoate + Diphosphate (R05000, EC 2.5.1.39). Catalysed by 4-hydroxybenzoate polyprenyltransferase: ubiA (IVG45_16145).
(3) 4-Hydroxy-3-polyprenylbenzoate => 2-Polyprenylphenol. 2-Polyprenylphenol + CO2 <=> 4-Hydroxy-3-polyprenylbenzoate (R04985, EC 4.1.1.98). Catalysed by 4-hydroxy-3-polyprenylbenzoate decarboxylase: ubiD (IVG45_18495); flavin prenyltransferase: IVG45_20180.
(4) 2-Polyprenylphenol => 2-Polyprenyl-6-hydroxyphenol. Reaction R08768. No gene is listed for this step.
(5) 2-Polyprenyl-6-hydroxyphenol => 2-Polyprenyl-6-methoxyphenol. 2-Polyprenyl-6-hydroxyphenol + S-Adenosyl-L-methionine <=> 2-Polyprenyl-6-methoxyphenol + S-Adenosyl-L-homocysteine (R08769, EC 2.1.1.222). Catalysed by 2-polyprenyl-6-hydroxyphenyl methylase / 3-demethylubiquinone-9 3-methyltransferase: ubiG (IVG45_10955).
(6) 2-Polyprenyl-6-methoxyphenol => 2-Methoxy-6-all-trans-polyprenyl-1,4-benzoquinol. 2-Polyprenyl-6-methoxyphenol + Oxygen <=> 2-Methoxy-6-all-trans-polyprenyl-1,4-benzoquinol + H2O (R12658, EC 1.14.13.-). Catalysed by 2-octaprenyl-6-methoxyphenol hydroxylase: ubiH (IVG45_11770).
(7) 2-Methoxy-6-all-trans-polyprenyl-1,4-benzoquinol => 5-Methoxy-2-methyl-3-(all-trans-polyprenyl)benzene-1,4-diol. S-Adenosyl-L-methionine + 2-Methoxy-6-all-trans-polyprenyl-1,4-benzoquinol <=> S-Adenosyl-L-homocysteine + 5-Methoxy-2-methyl-3-(all-trans-polyprenyl)benzene-1,4-diol (R09737, EC 2.1.1.201). Catalysed by demethylmenaquinone methyltransferase / 2-methoxy-6-polyprenyl-1,4-benzoquinol methylase: ubiE (IVG45_13050).
(8) 5-Methoxy-2-methyl-3-(all-trans-polyprenyl)benzene-1,4-diol => 3-Demethylubiquinol. 5-Methoxy-2-methyl-3-(all-trans-polyprenyl)benzene-1,4-diol + Reduced acceptor + Oxygen <=> 3-Demethylubiquinol + Acceptor + H2O (R12067, EC 1.14.99.60). Catalysed by 3-demethoxyubiquinol 3-hydroxylase: IVG45_04910.
(9) 3-Demethylubiquinol => Ubiquinol. S-Adenosyl-L-methionine + 3-Demethylubiquinol <=> S-Adenosyl-L-homocysteine + Ubiquinol (R12657, EC 2.1.1.64). Catalysed by 2-polyprenyl-6-hydroxyphenyl methylase / 3-demethylubiquinone-9 3-methyltransferase: ubiG.

[Further reactions]
- Demethylmenaquinol => Menaquinol. Demethylmenaquinol + S-Adenosyl-L-methionine <=> Menaquinol + S-Adenosyl-L-homocysteine (R09736, EC 2.1.1.163). Catalysed by demethylmenaquinone methyltransferase / 2-methoxy-6-polyprenyl-1,4-benzoquinol methylase: ubiE.
- Phylloquinone => Phylloquinol. Phylloquinone + NADH + H+ <=> Phylloquinol + NAD+ (R03816, EC 1.6.5.2). Catalysed by NAD(P)H dehydrogenase (quinone): wrbA (IVG45_16190).
- Links 2-Polyprenyl-3-methyl-6-methoxy-1,4-benzoquinone and 2-Polyprenyl-3-methyl-5-hydroxy-6-methoxy-1,4-benzoquinone. 2-Polyprenyl-3-methyl-6-methoxy-1,4-benzoquinone + Reduced acceptor + Oxygen <=> 2-Polyprenyl-3-methyl-5-hydroxy-6-methoxy-1,4-benzoquinone + Acceptor + H2O (R08775, EC 1.14.13.-). Catalysed by 3-demethoxyubiquinol 3-hydroxylase: IVG45_04910.
- Menaquinone => Menaquinol. Menaquinone + H+ + NADH <=> Menaquinol + NAD+ (R02964, EC 1.6.5.2). Catalysed by NAD(P)H dehydrogenase (quinone): wrbA.
- 2-Polyprenyl-6-methoxyphenol + Oxygen <=> 2-Polyprenyl-6-methoxy-1,4-benzoquinone + H2O (R08773, EC 1.14.13.-). Catalysed by 2-octaprenyl-6-methoxyphenol hydroxylase: ubiH.
- 2-Polyprenyl-6-methoxy-1,4-benzoquinone + S-Adenosyl-L-methionine <=> 2-Polyprenyl-3-methyl-6-methoxy-1,4-benzoquinone + S-Adenosyl-L-homocysteine (R08774). Catalysed by demethylmenaquinone methyltransferase / 2-methoxy-6-polyprenyl-1,4-benzoquinol methylase: ubiE.
